AGORA2 Streptococcus sp BS35b: Squalene and cholesterol synthesis
Organism: Streptococcus sp BS35b
5 reactions and 5 genes.

- CoA + H+ + Hydroxymethylglutaryl-CoA ⇌ Acetoacetyl-CoA + Acetyl-CoA + H2O in the cytosol. Hydroxymethylglutaryl CoA synthase (EC 2.3.3.10), encoded by HMPREF1149_RS06315.
- ATP + (R)-mevalonate → (R)-5-phosphonatomevalonate(3-) + ADP + H+ in the cytosol. Mevalonate Kinase (ATP) Cytosol, encoded by HMPREF1149_RS06660.
- (R)-5-phosphonatomevalonate(3-) + ATP → (R)-5-Diphosphomevalonate + ADP in the cytosol. Phosphomevalonate Kinase, Cytosol, encoded by HMPREF1149_RS06650.
- (R)-5-Diphosphomevalonate + ATP → ADP + CO2 + Isopentenyl diphosphate + phosphate in the cytosol. Diphosphomevalonate Decarboxylase, Cytosol, encoded by HMPREF1149_RS06655.
- Isopentenyl diphosphate ⇌ Dimethylallyl diphosphate in the cytosol. Isopentenyl-Diphosphate D-Isomerase (EC 5.3.3.2), encoded by HMPREF1149_RS06645.

Genes: HMPREF1149_RS06655, HMPREF1149_RS06315, HMPREF1149_RS06645, HMPREF1149_RS06660, HMPREF1149_RS06650